One subsystem of SRR9220462.asm1 (Gibbons-Lab/2021_microbiome_course_data), a genome-scale metabolic model of an organism or community that the file does not name: 3 reactions and 4 genes.
The model file names no subsystems; reactions are grouped by the subsystem or pathway that their identifiers have in BiGG, VMH, KEGG or MetaCyc, so a group may be only a fragment of its pathway.

1. Acid phosphatase (FMN), EC 3.1.3.102, 3.1.3.2
   FMN C17H19N4O9P + H2O => Phosphate + Riboflavin C17H20N4O6  (cytosol)
   Genes: k141_292_64 or k141_344_45
   Rhea 35587, 35588; KEGG R00548; MetaNetX MNXR95393

2. GTP cyclohydrolase II
   GTP + 3 H2O => 2 5 Diamino 6 hydroxy 4 5 phosphoribosylamino pyrimidine + Formate + 2 H+ + Diphosphate  (cytosol)
   Genes: k141_323_168
   MetaNetX MNXR100454

3. Diaminohydroxyphosphoribosylaminopyrimidine deaminase
   2 5 Diamino 6 hydroxy 4 5 phosphoribosylamino pyrimidine + H2O + H+ => 5-Amino-6-(5'-phosphoribosylamino)uracil + Ammonium  (cytosol)
   Genes: k141_323_166
   MetaNetX MNXR97430

Genes: k141_292_64, k141_344_45, k141_323_166, k141_323_168

Subsystem: Riboflavin metabolism